Phenylalanine, tyrosine and tryptophan biosynthesis in Gemmatimonas aurantiaca T-27
Subsystem of KBase model GCF_000010305.1, a genome-scale metabolic model of Gemmatimonas aurantiaca T-27. It holds 19 reactions and 19 genes.
The model file names no subsystems; reactions are grouped by the subsystem or pathway that their identifiers have in BiGG, VMH, KEGG or MetaCyc, so a group may be only a fragment of its pathway.

1. ATP:shikimate 3-phosphotransferase, EC 2.7.1.71
   ATP + Shikimate ⇌ ADP + H+ + 3-phosphoshikimate  (cytosol)
   Genes: GAU_RS12920

2. Phosphoenolpyruvate:3-phosphoshikimate 5-O-(1-carboxyvinyl)-transferase, EC 2.5.1.19
   Phosphoenolpyruvate + 3-phosphoshikimate ⇌ Phosphate + 5-O--1-Carboxyvinyl-3-phosphoshikimate  (cytosol)
   Genes: GAU_RS20730

3. 5-O-(1-Carboxyvinyl)-3-phosphoshikimate phosphate-lyase (chorismate-forming), EC 4.2.3.5
   5-O--1-Carboxyvinyl-3-phosphoshikimate → Phosphate + Chorismate  (cytosol)
   Genes: GAU_RS12925

4. Chorismate pyruvate-lyase (amino-accepting), EC 4.1.3.27
   L-Glutamine + Chorismate → Pyruvate + L-Glutamate + H+ + Anthranilate  (cytosol)
   Genes: GAU_RS08355 and GAU_RS12440

5. N-(5-Phospho-D-ribosyl)anthranilate:pyrophosphate phosphoribosyl-transferase, EC 2.4.2.18
   Anthranilate + PRPP → PPi + H+ + N-5-phosphoribosyl-anthranilate  (cytosol)
   Genes: GAU_RS08855

6. N-(5-Phospho-beta-D-ribosyl)anthranilate ketol-isomerase, EC 5.3.1.24
   N-5-phosphoribosyl-anthranilate ⇌ 1-(2-carboxyphenylamino)-1-deoxyribulose 5-phosphate  (cytosol)
   Genes: GAU_RS08840

7. 1-(2-Carboxyphenylamino)-1-deoxy-D-ribulose-5-phosphate carboxy-lyase(cyclizing), EC 4.1.1.48
   H+ + 1-(2-carboxyphenylamino)-1-deoxyribulose 5-phosphate → H2O + CO2 + Indoleglycerol phosphate  (cytosol)
   Genes: GAU_RS08845

8. (1S,2R)-1-C-(indol-3-yl)glycerol 3-phosphate D-glyceraldehyde-3-phosphate-lyase, EC 4.1.2.8, 4.2.1.20
   Indoleglycerol phosphate ⇌ Glyceraldehyde3-phosphate + indol  (cytosol)
   Genes: GAU_RS08820 and GAU_RS08835

9. L-serine hydro-lyase (adding indole; L-tryptophan-forming), EC 4.2.1.122, 4.2.1.20
   L-Serine + indol → H2O + L-Tryptophan  (cytosol)
   Genes: GAU_RS08820 and GAU_RS08835

10. chorismate pyruvate-lyase (amino-accepting; anthranilate-forming), EC 4.1.3.27
   NH3 + Chorismate → H2O + Pyruvate + H+ + Anthranilate  (cytosol)
   Genes: GAU_RS08355 and GAU_RS12440

11. Chorismate pyruvatemutase, EC 5.4.99.5
   Chorismate → Prephenate  (cytosol)

12. Prephenate:NAD+ oxidoreductase(decarboxylating), EC 1.3.1.12
   NAD + Prephenate → NADH + CO2 + p-hydroxyphenylpyruvate  (cytosol)
   Genes: GAU_RS07455

13. Prephenate:NADP+ oxidoreductase(decarboxylating), EC 1.3.1.13
   NADP + Prephenate → NADPH + CO2 + p-hydroxyphenylpyruvate  (cytosol)
   Genes: GAU_RS07455

14. prephenate hydro-lyase (decarboxylating; phenylpyruvate-forming), EC 4.2.1.51, 4.2.1.91
   H+ + Prephenate → H2O + CO2 + Phenylpyruvate  (cytosol)
   Genes: GAU_RS19610

15. L-arogenate:2-oxoglutarate aminotransferase, EC 2.6.1.57, 2.6.1.78
   Oxaloacetate + Pretyrosine ⇌ L-Aspartate + Prephenate  (cytosol)
   Genes: GAU_RS00265

16. Shikimate:NADP+ 3-oxidoreductase, EC 1.1.1.25, 1.1.1.282
   NADP + Shikimate ⇌ NADPH + H+ + 3-Dehydroshikimate  (cytosol)
   Genes: GAU_RS08620

17. Phosphoenolpyruvate:D-erythrose-4-phosphate C-(1-carboxyvinyl)transferase (phosphate hydrolysing, 2-carboxy-2-oxoethyl-forming), EC 2.5.1.54, 4.1.2.15
   H2O + Phosphoenolpyruvate + D-Erythrose4-phosphate → Phosphate + DAHP  (cytosol)
   Genes: GAU_RS19605 and GAU_RS06070 and GAU_RS16425

18. 2-Dehydro-3-deoxy-D-arabino-heptonate 7-phosphate phosphate-lyase (cyclyzing), EC 4.2.3.4
   DAHP → Phosphate + 5-Dehydroquinate  (cytosol)
   Genes: GAU_RS03070

19. 3-Dehydroquinate hydro-lyase, EC 4.2.1.10
   5-Dehydroquinate → H2O + 3-Dehydroshikimate  (cytosol)
   Genes: GAU_RS09895